One subsystem of genome-scale metabolic model for Pseudomonas aeruginosa PAO1 (medeirosfilho1/Integration-paeruginosa), a genome-scale metabolic model of Pseudomonas aeruginosa PAO1: 11 reactions and 12 genes.

- ATP + Sulfate + H+ -> PPi + APS in the cytosol. ATP:sulfate adenylyltransferase (EC 2.7.7.4), encoded by cysN and cysD. PROTEIN_ASSOCIATION: CysN and CysD
PROTEIN_CLASS: 2.7.7.4
SOURCE: Opt208964
DGR: 3.04
DGR_ERROR: 1.01
KEGG: R00529
METACYC: SULFATE-ADENYLYLTRANS-RXN.c
BIGG: MET3|SADT|SADT1r
IMO1056: null
KEGG_PATHWAY: Purine metabolism|Sulfur metabolism
METACYC_PATHWAY: ANAEROBIC-RESPIRATION|Activation|Activation-Inactivation-Interconversion|Amino-Acid-Biosynthesis|Biosynthesis|CHEMOAUTOTROPHIC-ENERGY-METABOLISM|DISSULFRED-PWY|Degradation|Energy-Metabolism|IND-AMINO-ACID-SYN|METHIONINE-SYN|Noncarbon-Nutrients|P224-PWY|PWY-5278|PWY-5306|PWY-5308|PWY-5340|PWY-5345|PWY-6676|PWY-6683|PWY-821|Respiration|SO4ASSIM
- ATP + APS -> ADP + 3-phosphoadenylylsulfate in the cytosol. ATP:adenylylsulfate 3'-phosphotransferase (EC 2.7.1.25), encoded by (cysC) or (cysN). PROTEIN_ASSOCIATION: CysC or CysN
PROTEIN_CLASS: 2.7.1.25
SOURCE: iMO1056|Opt208964
DGR: -14.03
DGR_ERROR: 0.24
KEGG: R00509
METACYC: ADENYLYLSULFKIN-RXN.c
BIGG: ADSK|ADSKr|MET14
IMO1056: ADSK
KEGG_PATHWAY: Purine metabolism|Sulfur metabolism
METACYC_PATHWAY: Activation|Activation-Inactivation-Interconversion|Amino-Acid-Biosynthesis|Biosynthesis|Degradation|IND-AMINO-ACID-SYN|METHIONINE-SYN|Noncarbon-Nutrients|PWY-5340|PWY-5345|PWY-821|SO4ASSIM-PWY|SULFATE-CYS-PWY|Sulfate-Reduction|Sulfur-Assimilation
MODELSEED_PATHWAY: Scenario:Inorganic Sulfur Assimilation/Sulfate to Sulfide
REFERENCES: null
- 3-phosphoadenylylsulfate + trdrd -> Adenosine 3-5-bisphosphate + Sulfite + trdox in the cytosol. adenosine 3',5'-bisphosphate,sulfite:oxidized-thioredoxin oxidoreductase (EC 1.8.4.8), encoded by cysH. PROTEIN_ASSOCIATION: CysH
PROTEIN_CLASS: 1.8.4.8
SOURCE: iMO1056|Opt208964
DGR: null
DGR_ERROR: null
KEGG: R02021
METACYC: null
BIGG: PAPR|PAPSR|PASR
IMO1056: PAPSR|PASR
KEGG_PATHWAY: Sulfur metabolism
METACYC_PATHWAY: null
MODELSEED_PATHWAY: Scenario:Inorganic Sulfur Assimilation/Sulfate to Sulfide
REFERENCES: null
- H2O + Adenosine 3-5-bisphosphate -> Phosphate + AMP + H+ in the cytosol. Adenosine 3',5'-bisphosphate 3'(2')-phosphohydrolase (EC 3.1.3.7), encoded by cysQ. PROTEIN_ASSOCIATION: CysQ
PROTEIN_CLASS: 3.1.3.7
SOURCE: iMO1056|Opt208964
DGR: 7.21
DGR_ERROR: 0.74
KEGG: R00188
METACYC: 325-BISPHOSPHATE-NUCLEOTIDASE-RXN.c
BIGG: BPNT|MET22
IMO1056: BPNT
KEGG_PATHWAY: null
METACYC_PATHWAY: null
MODELSEED_PATHWAY: Scenario:Inorganic Sulfur Assimilation/Sulfate to Sulfide
REFERENCES: null
- 3 H2O + 3 NADP + H2S <-> 3 NADPH + 4 H+ + Sulfite in the cytosol. hydrogen-sulfide:NADP+ oxidoreductase (EC 1.8.1.2, 1.8.2.2), encoded by (cysI) or (PA4130) or (PA4513). PROTEIN_ASSOCIATION: CysI or PA4130 or PA4513
PROTEIN_CLASS: 1.8.1.2
SOURCE: iMO1056|Opt208964
DGR: 37.79
DGR_ERROR: 3.55
KEGG: R00858
METACYC: SULFITE-REDUCT-RXN.c
BIGG: ECM17|MET10|SULR|SULRi
IMO1056: SULR
KEGG_PATHWAY: Sulfur metabolism
METACYC_PATHWAY: Amino-Acid-Biosynthesis|Biosynthesis|Degradation|IND-AMINO-ACID-SYN|METHIONINE-SYN|Noncarbon-Nutrients|PWY-5345|PWY-6683|PWY-821|SO4ASSIM-PWY|SULFATE-CYS-PWY|Sulfate-Reduction|Sulfur-Assimilation
MODELSEED_PATHWAY: Scenario:Inorganic Sulfur Assimilation/Sulfate to Sulfide
REFERENCES: null
- O2 + FMNH2 + Isethionate -> H2O + FMN + Sulfite + Glycolaldehyde in the cytosol. FMNH2-dependent monooxygenase (EC 1.14.14.5), encoded by (msuD) or (PA2598) or (PA2600) or (PA3444). PROTEIN_ASSOCIATION: MsuD or PA2598 or PA2600 or PA3444
PROTEIN_CLASS: 1.14.14.5
SOURCE: Opt208964
DGR: -81.44
DGR_ERROR: 2.16
KEGG: null
METACYC: RXN-13418.c
BIGG: FDMO
IMO1056: null
KEGG_PATHWAY: null
METACYC_PATHWAY: null
MODELSEED_PATHWAY: null
REFERENCES: null
- O2 + FMNH2 + methanesulfonate -> H2O + FMN + Formaldehyde + Sulfite in the cytosol. FMNH2-dependent monooxygenase (methanesulfonate) (EC 1.14.14.34), encoded by (msuD) or (PA2598) or (PA2600) or (PA3444). PROTEIN_ASSOCIATION: MsuD or PA2598 or PA2600 or PA3444
PROTEIN_CLASS: 1.14.14.5
SOURCE: Opt208964
DGR: -76.97
DGR_ERROR: 2.21
KEGG: null
METACYC: null
BIGG: FDMO2
IMO1056: null
KEGG_PATHWAY: null
METACYC_PATHWAY: null
MODELSEED_PATHWAY: null
REFERENCES: null
- O2 + FMNH2 + ethanesulfonate -> H2O + FMN + Acetaldehyde + Sulfite in the cytosol. FMNH2-dependent monooxygenase (ethanesulfonate), encoded by (msuD) or (PA2598) or (PA2600) or (PA3444). PROTEIN_ASSOCIATION: MsuD or PA2598 or PA2600 or PA3444
PROTEIN_CLASS: 1.14.14.5
SOURCE: Opt208964
DGR: -80.79
DGR_ERROR: 2.21
KEGG: null
METACYC: null
BIGG: FDMO1|FDMO3
IMO1056: null
KEGG_PATHWAY: null
METACYC_PATHWAY: null
MODELSEED_PATHWAY: null
REFERENCES: null
- O2 + FMNH2 + butanesulfonate -> H2O + FMN + Sulfite + Butanal in the cytosol. FMNH2-dependent monooxygenase (butanesulfonate) (EC 1.14.14.5), encoded by (msuD) or (PA2598) or (PA2600) or (PA3444). PROTEIN_ASSOCIATION: MsuD or PA2598 or PA2600 or PA3444
PROTEIN_CLASS: 1.14.14.5
SOURCE: Opt208964
DGR: -71.9142
DGR_ERROR: 2.15635
KEGG: null
METACYC: null
BIGG: null
IMO1056: null
KEGG_PATHWAY: null
METACYC_PATHWAY: null
MODELSEED_PATHWAY: null
REFERENCES: null
- O2 + FMNH2 + Sulfoacetate -> H2O + Glyoxalate + FMN + Sulfite in the cytosol. FMNH2-dependent monooxygenase (sulfoacetate), encoded by (msuD) or (PA2598) or (PA2600) or (PA3444). PROTEIN_ASSOCIATION: MsuD or PA2598 or PA2600 or PA3444
PROTEIN_CLASS: 1.14.14.5
SOURCE: Opt208964
DGR: -78.98
DGR_ERROR: 2.16
KEGG: null
METACYC: null
BIGG: FDMO5|FDMO6
IMO1056: null
KEGG_PATHWAY: null
METACYC_PATHWAY: null
MODELSEED_PATHWAY: null
REFERENCES: null
- O2 + FMNH2 + hexanesulfonate -> H2O + FMN + Sulfite + hexanal in the cytosol. FMN-dependent monooxygenase (hexanesulfonate), encoded by (msuD) or (PA2598) or (PA2600) or (PA3444). PROTEIN_ASSOCIATION: MsuD or PA2598 or PA2600 or PA3444
PROTEIN_CLASS: 1.14.14.5
SOURCE: Opt208964
DGR: -71.9142
DGR_ERROR: 2.15635
KEGG: null
METACYC: null
BIGG: null
IMO1056: null
KEGG_PATHWAY: null
METACYC_PATHWAY: null
MODELSEED_PATHWAY: null
REFERENCES: null

Subsystem: Sulfur metabolism